biotin biosynthesis I in Ruminococcus flavefaciens
Subsystem of . (ModelSEED/MicrobiomeNotebooks), a genome-scale metabolic model of Ruminococcus flavefaciens. It holds 7 reactions and 7 genes.
The model file names no subsystems; reactions are grouped by the subsystem or pathway that their identifiers have in BiGG, VMH, KEGG or MetaCyc, so a group may be only a fragment of its pathway.

- Malonyl-acyl-carrierprotein- + Malonyl-acp-methyl-ester ⇌ CO2 + ACP + 3-Ketoglutaryl-ACP-methyl-ester in the cytosol. 3-oxo-glutaryl-[acp] methyl ester synthase, encoded by KAAOMA_12940 or KAAOMA_14390.
- NADPH + H+ + 3-Ketoglutaryl-ACP-methyl-ester ⇌ NADP + 3-Hydroxyglutaryl-ACP-methyl-ester in the cytosol. 3-oxo-glutaryl-[acp] methyl ester reductase (EC 1.1.1.100), encoded by KAAOMA_14385.
- 3-Hydroxyglutaryl-ACP-methyl-ester → H2O + Enoylglutaryl-ACP-methyl-esters in the cytosol. RXN-11477 (EC 4.2.1.59), encoded by KAAOMA_14400.
- NADPH + H+ + 3-Ketopimeloyl-ACP-methyl-esters ⇌ NADP + 3-hydroxypimeloyl-ACP-methyl-esters in the cytosol. 3-oxo-pimeloyl-[acp] methyl ester reductase (EC 1.1.1.100), encoded by KAAOMA_14385 or KAAOMA_16695 or KAAOMA_14385.
- 3-hydroxypimeloyl-ACP-methyl-esters → H2O + Enoylpimeloyl-ACP-methyl-esters in the cytosol. RXN-11481 (EC 4.2.1.59), encoded by KAAOMA_14400.
- NADPH + H+ + Enoylpimeloyl-ACP-methyl-esters ⇌ NADP + O-[S-(6-methoxycarbonylhexanoyl)pantetheine-4'-phosphoryl]-L-serine(1-) residue in the cytosol. RXN-11482 (EC 1.3.1.10), encoded by KAAOMA_14375.
- 2 S-Adenosyl-L-methionine + L-Cysteine + Dethiobiotin → L-Alanine + 2 L-Methionine + BIOT + 2 5'-Deoxyadenosine in the cytosol. biotin synthase (EC 2.8.1.6), encoded by KAAOMA_06540.

Genes: KAAOMA_14385, KAAOMA_12940, KAAOMA_14390, KAAOMA_16695, KAAOMA_14400, KAAOMA_14375, KAAOMA_06540